Organism: Homo sapiens
Category: Metabolic

Summary:
A triglyceride (TG, triacylglycerol, TAG, or triacylglyceride) is an ester derived from glycerol and three fatty acids. Triglycerides are the main constituents of body fat in humans and other animals, as well as vegetable fat. They are also present in the blood to enable the bidirectional transference of adipose fat and blood glucose from the liver, and are a major component of human skin oils. (Wikipedia) De novo biosynthesis of triglycerides is also known as the phosphatidic acid pathway, and it is mainly associated with the liver and adipose tissue. All membrane-localized enzymes are coloured dark green in the image. First, dihydroxyacetone phosphate (or glycerone phosphate) from glycolysis is used by the cytosolic enzyme glycerol-3-phosphate dehydrogenase [NAD(+)] to synthesize sn-glycerol 3-phosphate. Second, the mitochondrial outer membrane enzyme glycerol-3-phosphate acyltransferase esterifies an acyl-group to the sn-1 position of sn-glycerol 3-phosphate to form 1-acyl-sn-glycerol 3-phosphate (lysophosphatidic acid or LPA). The next three steps are localized to the endoplasmic reticulum membrane. The enzyme 1-acyl-sn-glycerol-3-phosphate acyltransferase converts LPA into phosphatidic acid (1,2-diacyl-sn-glycerol 3-phosphate) by esterifying an acyl-group to the sn-2 position of the glycerol backbone. Next, magnesium-dependent phosphatidate phosphatase catalyzes the conversion of phosphatidic acid into diacylglycerol. Last, the enzyme diacylglycerol O-acyltransferase synthesizes triacylglycerol from diacylglycerol and a fatty acyl-CoA.

Reactions:
1. NADH + Dihydroxyacetone phosphate + Hydrogen Ion => NAD + Glycerol 3-phosphate; enzyme: Glycerol-3-phosphate dehydrogenase [NAD(+)], cytoplasmic (GPD1)
2. Palmitoleyl-CoA + Glycerol 3-phosphate => Coenzyme A + LPA(16:1(9Z)/0:0); enzyme: Glycerol-3-phosphate acyltransferase 1, mitochondrial (GPAM)
3. LPA(16:1(9Z)/0:0) + Palmitoleyl-CoA => Coenzyme A + PA(16:1(9Z)/16:1(9Z)); enzyme: 1-acyl-sn-glycerol-3-phosphate acyltransferase alpha (AGPAT1)
4. Water + PA(16:1(9Z)/16:1(9Z)) => DG(16:1(9Z)/16:1(9Z)/0:0) + Phosphate; enzyme: Phosphatidate phosphatase LPIN1 (LPIN1)
5. DG(16:1(9Z)/16:1(9Z)/0:0) + Arachidonyl-CoA => Coenzyme A + TG(16:1(9Z)/16:1(9Z)/20:4(5Z,8Z,11Z,14Z))[iso3]; enzyme: Diacylglycerol O-acyltransferase 1 (DGAT1)

Linked pathways:
Glycolysis via Dihydroxyacetone phosphate

Proteins:
Glycerol-3-phosphate acyltransferase 1, mitochondrial (GPAM, Q9HCL2); Glycerol-3-phosphate dehydrogenase [NAD(+)], cytoplasmic (GPD1, P21695); 1-acyl-sn-glycerol-3-phosphate acyltransferase alpha (AGPAT1, Q99943); Diacylglycerol O-acyltransferase 1 (DGAT1, O75907); Phosphatidate phosphatase LPIN1 (LPIN1, Q14693)

Metabolites:
Arachidonyl-CoA; Coenzyme A; DG(16:1(9Z)/16:1(9Z)/0:0); Dihydroxyacetone phosphate; Glycerol 3-phosphate; Hydrogen Ion; LPA(16:1(9Z)/0:0); NAD; NADH; PA(16:1(9Z)/16:1(9Z)); Palmitoleyl-CoA; Phosphate; TG(16:1(9Z)/16:1(9Z)/20:4(5Z,8Z,11Z,14Z))[iso3]; Water

References:
PMID 18238778, PMID 21873652, PMID 16214399, PMID 8944226, PMID 24549054, PMID 7772607, PMID 14702039, PMID 17974005

Pathway: De Novo Triacylglycerol Biosynthesis TG(16:1(9Z)/16:1(9Z)/20:4(5Z,8Z,11Z,14Z)) (SMP0015981, PW016856)